# Fatty acid degradation - Pseudomonas sp. CCOS 191
KEGG pathway psec00071
Organism: Pseudomonas sp. CCOS 191 (Prokaryotes > Bacteria > other Gammaproteobacteria > Pseudomonas)
The steps and any description are KEGG's general ones. This genome's genes are matched to them by orthology.
Class: Metabolism > Lipid metabolism

beta-Oxidation (module M00087, complete in this genome)
Step 1: Palmitoyl-CoA => trans-Hexadec-2-enoyl-CoA. Palmitoyl-CoA + FAD <=> trans-Hexadec-2-enoyl-CoA + FADH2 (R01279, EC 1.3.8.7, 1.3.99.-). Catalysed by acyl-CoA dehydrogenase: CCOS191_2912, Acad10a (CCOS191_2086), CCOS191_3739, ACAD10b (CCOS191_3250); acyl-CoA dehydrogenase: fadE (CCOS191_3789).
Step 2: trans-Hexadec-2-enoyl-CoA <=> (S)-3-Hydroxyhexadecanoyl-CoA. (S)-3-Hydroxyhexadecanoyl-CoA <=> trans-Hexadec-2-enoyl-CoA + H2O (R04738, EC 4.2.1.17). Catalysed by enoyl-CoA hydratase: paaF (CCOS191_2659), fadB1 (CCOS191_1702); 3-hydroxyacyl-CoA dehydrogenase / enoyl-CoA hydratase / 3-hydroxybutyryl-CoA epimerase / enoyl-CoA isomerase: fadB (CCOS191_3591).
Step 3: (S)-3-Hydroxyhexadecanoyl-CoA <=> 3-Oxopalmitoyl-CoA. (S)-3-Hydroxyhexadecanoyl-CoA + NAD+ <=> 3-Oxopalmitoyl-CoA + NADH + H+ (R04737, EC 1.1.1.35). Catalysed by 3-hydroxyacyl-CoA dehydrogenase / enoyl-CoA hydratase / 3-hydroxybutyryl-CoA epimerase / enoyl-CoA isomerase: fadB.
Step 4: 3-Oxopalmitoyl-CoA <=> Tetradecanoyl-CoA + Acetyl-CoA. Tetradecanoyl-CoA + Acetyl-CoA <=> CoA + 3-Oxopalmitoyl-CoA (R03991, EC 2.3.1.16). Catalysed by acetyl-CoA acyltransferase: fadA (CCOS191_3590).
Step 5: Tetradecanoyl-CoA => trans-Tetradec-2-enoyl-CoA. Tetradecanoyl-CoA + FAD <=> trans-Tetradec-2-enoyl-CoA + FADH2 (R03990, EC 1.3.8.7, 1.3.99.-). Catalysed by acyl-CoA dehydrogenase: CCOS191_2912, Acad10a, CCOS191_3739, ACAD10b; acyl-CoA dehydrogenase: fadE.
Step 6: trans-Tetradec-2-enoyl-CoA <=> (S)-3-Hydroxytetradecanoyl-CoA. (S)-3-Hydroxytetradecanoyl-CoA <=> trans-Tetradec-2-enoyl-CoA + H2O (R04740, EC 4.2.1.17). Catalysed by enoyl-CoA hydratase: paaF, fadB1; 3-hydroxyacyl-CoA dehydrogenase / enoyl-CoA hydratase / 3-hydroxybutyryl-CoA epimerase / enoyl-CoA isomerase: fadB.
Step 7: (S)-3-Hydroxytetradecanoyl-CoA <=> 3-Oxotetradecanoyl-CoA. (S)-3-Hydroxytetradecanoyl-CoA + NAD+ <=> 3-Oxotetradecanoyl-CoA + NADH (R04739, EC 1.1.1.35). Catalysed by 3-hydroxyacyl-CoA dehydrogenase / enoyl-CoA hydratase / 3-hydroxybutyryl-CoA epimerase / enoyl-CoA isomerase: fadB.
Step 8: 3-Oxotetradecanoyl-CoA <=> Lauroyl-CoA + Acetyl-CoA. Lauroyl-CoA + Acetyl-CoA <=> CoA + 3-Oxotetradecanoyl-CoA (R03858, EC 2.3.1.16). Catalysed by acetyl-CoA acyltransferase: fadA.
Step 9: Lauroyl-CoA => 2-trans-Dodecenoyl-CoA. Lauroyl-CoA + FAD <=> 2-trans-Dodecenoyl-CoA + FADH2 (R03857, EC 1.3.8.7, 1.3.99.-). Catalysed by acyl-CoA dehydrogenase: CCOS191_2912, Acad10a, CCOS191_3739, ACAD10b; acyl-CoA dehydrogenase: fadE.
Step 10: 2-trans-Dodecenoyl-CoA <=> (S)-3-Hydroxydodecanoyl-CoA. (S)-3-Hydroxydodecanoyl-CoA <=> 2-trans-Dodecenoyl-CoA + H2O (R04170, EC 4.2.1.17). Catalysed by enoyl-CoA hydratase: paaF, fadB1; 3-hydroxyacyl-CoA dehydrogenase / enoyl-CoA hydratase / 3-hydroxybutyryl-CoA epimerase / enoyl-CoA isomerase: fadB.
Step 11: (S)-3-Hydroxydodecanoyl-CoA <=> 3-Oxododecanoyl-CoA. (S)-3-Hydroxydodecanoyl-CoA + NAD+ <=> 3-Oxododecanoyl-CoA + NADH + H+ (R04741, EC 1.1.1.35). Catalysed by 3-hydroxyacyl-CoA dehydrogenase / enoyl-CoA hydratase / 3-hydroxybutyryl-CoA epimerase / enoyl-CoA isomerase: fadB.
Step 12: 3-Oxododecanoyl-CoA <=> Decanoyl-CoA + Acetyl-CoA. Decanoyl-CoA + Acetyl-CoA <=> CoA + 3-Oxododecanoyl-CoA (R04742, EC 2.3.1.16). Catalysed by acetyl-CoA acyltransferase: fadA.
Step 13: Decanoyl-CoA => trans-Dec-2-enoyl-CoA. Decanoyl-CoA + FAD <=> trans-Dec-2-enoyl-CoA + FADH2 (R04754, EC 1.3.8.7, 1.3.99.-). Catalysed by acyl-CoA dehydrogenase: CCOS191_2912, Acad10a, CCOS191_3739, ACAD10b; acyl-CoA dehydrogenase: fadE.
Step 14: trans-Dec-2-enoyl-CoA <=> (S)-Hydroxydecanoyl-CoA. (S)-Hydroxydecanoyl-CoA <=> trans-Dec-2-enoyl-CoA + H2O (R04744, EC 4.2.1.17). Catalysed by enoyl-CoA hydratase: paaF, fadB1; 3-hydroxyacyl-CoA dehydrogenase / enoyl-CoA hydratase / 3-hydroxybutyryl-CoA epimerase / enoyl-CoA isomerase: fadB.
Step 15: (S)-Hydroxydecanoyl-CoA <=> 3-Oxodecanoyl-CoA. Reaction R04743. No gene is listed for this step.
Step 16: 3-Oxodecanoyl-CoA <=> Octanoyl-CoA + Acetyl-CoA. Octanoyl-CoA + Acetyl-CoA <=> CoA + 3-Oxodecanoyl-CoA (R03778, EC 2.3.1.16). Catalysed by acetyl-CoA acyltransferase: fadA.
Step 17: Octanoyl-CoA => trans-Oct-2-enoyl-CoA. Octanoyl-CoA + FAD <=> trans-Oct-2-enoyl-CoA + FADH2 (R03777, EC 1.3.8.7, 1.3.99.-). Catalysed by acyl-CoA dehydrogenase: CCOS191_2912, Acad10a, CCOS191_3739, ACAD10b; acyl-CoA dehydrogenase: fadE.
Step 18: trans-Oct-2-enoyl-CoA <=> (S)-3-Hydroxyoctanoyl-CoA. (S)-3-Hydroxyoctanoyl-CoA <=> trans-Oct-2-enoyl-CoA + H2O (R04746, EC 4.2.1.17). Catalysed by enoyl-CoA hydratase: paaF, fadB1; 3-hydroxyacyl-CoA dehydrogenase / enoyl-CoA hydratase / 3-hydroxybutyryl-CoA epimerase / enoyl-CoA isomerase: fadB.
Step 19: (S)-3-Hydroxyoctanoyl-CoA <=> 3-Oxooctanoyl-CoA. (S)-3-Hydroxyoctanoyl-CoA + NAD+ <=> 3-Oxooctanoyl-CoA + NADH + H+ (R04745, EC 1.1.1.35). Catalysed by 3-hydroxyacyl-CoA dehydrogenase / enoyl-CoA hydratase / 3-hydroxybutyryl-CoA epimerase / enoyl-CoA isomerase: fadB.
Step 20: 3-Oxooctanoyl-CoA <=> Hexanoyl-CoA + Acetyl-CoA. Hexanoyl-CoA + Acetyl-CoA <=> CoA + 3-Oxooctanoyl-CoA (R04747, EC 2.3.1.16). Catalysed by acetyl-CoA acyltransferase: fadA.
Step 21: Hexanoyl-CoA => trans-Hex-2-enoyl-CoA. Hexanoyl-CoA + FAD <=> trans-Hex-2-enoyl-CoA + FADH2 (R04751, EC 1.3.8.1, 1.3.8.7, 1.3.99.-). Catalysed by butyryl-CoA dehydrogenase: mmgC1 (CCOS191_1701); acyl-CoA dehydrogenase: CCOS191_2912, Acad10a, CCOS191_3739, ACAD10b; acyl-CoA dehydrogenase: fadE.
Step 22: trans-Hex-2-enoyl-CoA <=> (S)-Hydroxyhexanoyl-CoA. (S)-Hydroxyhexanoyl-CoA <=> trans-Hex-2-enoyl-CoA + H2O (R04749, EC 4.2.1.17). Catalysed by enoyl-CoA hydratase: paaF, fadB1; 3-hydroxyacyl-CoA dehydrogenase / enoyl-CoA hydratase / 3-hydroxybutyryl-CoA epimerase / enoyl-CoA isomerase: fadB.
Step 23: (S)-Hydroxyhexanoyl-CoA <=> 3-Oxohexanoyl-CoA. (S)-Hydroxyhexanoyl-CoA + NAD+ <=> 3-Oxohexanoyl-CoA + NADH + H+ (R04748, EC 1.1.1.35). Catalysed by 3-hydroxyacyl-CoA dehydrogenase / enoyl-CoA hydratase / 3-hydroxybutyryl-CoA epimerase / enoyl-CoA isomerase: fadB.
Step 24: 3-Oxohexanoyl-CoA <=> Butanoyl-CoA + Acetyl-CoA. Acetyl-CoA + Butanoyl-CoA <=> CoA + 3-Oxohexanoyl-CoA (R01177, EC 2.3.1.16, 2.3.1.9). Catalysed by acetyl-CoA C-acetyltransferase: CCOS191_2274, bktB (CCOS191_2956), CCOS191_0794, atoB (CCOS191_0869), CCOS191_1700; acetyl-CoA acyltransferase: fadA.
Step 25: Butanoyl-CoA => Crotonoyl-CoA. Butanoyl-CoA + FAD <=> FADH2 + Crotonoyl-CoA (R01175, EC 1.3.8.1, 1.3.8.7, 1.3.99.-). Catalysed by butyryl-CoA dehydrogenase: mmgC1; acyl-CoA dehydrogenase: CCOS191_2912, Acad10a, CCOS191_3739, ACAD10b; acyl-CoA dehydrogenase: fadE.
Step 26: Crotonoyl-CoA <=> (S)-3-Hydroxybutanoyl-CoA. (S)-3-Hydroxybutanoyl-CoA <=> Crotonoyl-CoA + H2O (R03026, EC 4.2.1.17). Catalysed by enoyl-CoA hydratase: paaF, fadB1; 3-hydroxyacyl-CoA dehydrogenase / enoyl-CoA hydratase / 3-hydroxybutyryl-CoA epimerase / enoyl-CoA isomerase: fadB.
Step 27: (S)-3-Hydroxybutanoyl-CoA <=> Acetoacetyl-CoA. (S)-3-Hydroxybutanoyl-CoA + NAD+ <=> Acetoacetyl-CoA + NADH + H+ (R01975, EC 1.1.1.35). Catalysed by 3-hydroxyacyl-CoA dehydrogenase / enoyl-CoA hydratase / 3-hydroxybutyryl-CoA epimerase / enoyl-CoA isomerase: fadB.
Step 28: Acetoacetyl-CoA <=> Acetyl-CoA. 2 Acetyl-CoA <=> CoA + Acetoacetyl-CoA (R00238, EC 2.3.1.16, 2.3.1.9). Catalysed by acetyl-CoA C-acetyltransferase: CCOS191_2274, bktB, CCOS191_0794, atoB, CCOS191_1700; acetyl-CoA acyltransferase: fadA.

Further reactions
Hexadecanoic acid <=> Palmitoyl-CoA. ATP + Hexadecanoic acid + CoA <=> AMP + Palmitoyl-CoA + Diphosphate (R01280, EC 6.2.1.3). Catalysed by long-chain-fatty-acid---CoA ligase: fadD1 (CCOS191_3930), fadD2 (CCOS191_3931), CCOS191_4040.
(S)-3-Hydroxybutanoyl-CoA <=> (R)-3-Hydroxybutanoyl-CoA (R03276, EC 5.1.2.3). Catalysed by 3-hydroxyacyl-CoA dehydrogenase / enoyl-CoA hydratase / 3-hydroxybutyryl-CoA epimerase / enoyl-CoA isomerase: fadB.
Glutaryl-CoA => Crotonoyl-CoA. Glutaryl-CoA + FAD <=> FADH2 + Crotonoyl-CoA + CO2 (R02487, EC 1.3.8.6). Catalysed by glutaryl-CoA dehydrogenase: GCDH (CCOS191_5153).
cis,cis-3,6-Dodecadienoyl-CoA <=> trans,cis-Lauro-2,6-dienoyl-CoA (R04756, EC 5.3.3.8). Catalysed by 3-hydroxyacyl-CoA dehydrogenase / enoyl-CoA hydratase / 3-hydroxybutyryl-CoA epimerase / enoyl-CoA isomerase: fadB.
Primary alcohol <=> Aldehyde. Primary alcohol + NAD+ <=> Aldehyde + NADH + H+ (R00623, EC 1.1.1.1). Catalysed by S-(hydroxymethyl)glutathione dehydrogenase / alcohol dehydrogenase: frmA (CCOS191_1140); alcohol dehydrogenase: yiaY (CCOS191_2857).
Oxidized rubredoxin => Reduced rubredoxin. 2 Reduced rubredoxin + NAD+ + H+ <=> 2 Oxidized rubredoxin + NADH (R02000, EC 1.18.1.1). Catalysed by rubredoxin---NAD+ reductase: alkT (CCOS191_5209).

Modules complete in this genome
beta-Oxidation, acyl-CoA synthesis (M00086)
beta-Oxidation (M00087)
